Onthocola_B_stercoravium_corn_gapFilled_adapted (ParkinsonLab/Chicken_microbiome): 3-chlorocatechol degradation II (ortho)
Organism: an organism or community that the file does not name
3 reactions and 1 gene.

1. 3-oxoadipate:NAD+ oxidoreductase, EC 1.3.1.32
   H+ + NADH + Maleylacetate → NAD + 3-Oxoadipate  (cytosol)
   Genes: k141_208_279_1709

2. 3-oxoadipate:NADP+ oxidoreductase, EC 1.3.1.32
   H+ + NADPH + Maleylacetate → NADP + 3-Oxoadipate  (cytosol)
   Genes: k141_208_279_1709

3. maleylacetate reductase, EC 1.3.1.32
   H+ + NADH + 5-Methylmaleylacetate → NAD + 2-Methyl-3-oxoadipate  (cytosol)
   Genes: k141_208_279_1709